De Novo Triacylglycerol Biosynthesis TG(19:0/22:0/i-13:0) (SMP0105253, PW106294)

Organism: Rattus norvegicus
Category: Metabolic

Steps
1. NADH + Dihydroxyacetone phosphate + Hydrogen Ion => NAD + Glycerol 3-phosphate; enzyme: Glycerol-3-phosphate dehydrogenase [NAD(+)], cytoplasmic (Gpd1l)
2. Nonadecanoyl-CoA + Glycerol 3-phosphate => Coenzyme A + LPA(19:0/0:0); enzyme: Glycerol-3-phosphate acyltransferase 2, mitochondrial (Gpat2)
3. Transport: LPA(19:0/0:0) [Mitochondrial Outer Membrane] => LPA(19:0/0:0) [Endoplasmic Reticulum Membrane]
4. Docosanoyl-CoA + LPA(19:0/0:0) => Coenzyme A + PA(19:0/22:0); enzyme: 1-acylglycerol-3-phosphate O-acyltransferase 1
5. PA(19:0/22:0) + Water => Phosphate + DG(19:0/22:0/0:0); enzyme: Lipin 2
6. Isotridecanoyl-CoA + DG(19:0/22:0/0:0) => Coenzyme A + TG(19:0/22:0/i-13:0); enzyme: Diacylglycerol O-acyltransferase (Dgat1)

Linked pathways
Glycolysis via Dihydroxyacetone phosphate

Proteins
Glycerol-3-phosphate dehydrogenase [NAD(+)] (Gpd1l, D3ZAP9); Glycerol-3-phosphate acyltransferase 2, mitochondrial (Gpat2, D3ZI76); 1-acylglycerol-3-phosphate O-acyltransferase 1; Lipin 2; Diacylglycerol O-acyltransferase 1 (Dgat1, Q9ERM3)

Metabolites
Coenzyme A; DG(19:0/22:0/0:0); Dihydroxyacetone phosphate; Docosanoyl-CoA; Glycerol 3-phosphate; Hydrogen Ion; Isotridecanoyl-CoA; LPA(19:0/0:0); NAD; NADH; Nonadecanoyl-CoA; PA(19:0/22:0); Phosphate; TG(19:0/22:0/i-13:0); Water

Description
A triglyceride (TG, triacylglycerol, TAG, or triacylglyceride) is an ester derived from glycerol and three fatty acids. Triglycerides are the main constituents of body fat in humans and other animals, as well as vegetable fat. They are also present in the blood to enable the bidirectional transference of adipose fat and blood glucose from the liver, and are a major component of human skin oils (Wikipedia). De novo biosynthesis of triglycerides is also known as the phosphatidic acid pathway, and it is mainly associated with the liver and adipose tissue. All membrane-localized enzymes are coloured dark green in the image. First, dihydroxyacetone phosphate (or glycerone phosphate) from glycolysis is used by the cytosolic enzyme glycerol-3-phosphate dehydrogenase [NAD(+)] to synthesize sn-glycerol 3-phosphate. Second, the mitochondrial outer membrane enzyme glycerol-3-phosphate acyltransferase esterifies an acyl-group to the sn-1 position of sn-glycerol 3-phosphate to form 1-acyl-sn-glycerol 3-phosphate (lysophosphatidic acid or LPA). The next three steps are localized to the endoplasmic reticulum membrane. The enzyme 1-acyl-sn-glycerol-3-phosphate acyltransferase converts LPA into phosphatidic acid (1,2-diacyl-sn-glycerol 3-phosphate) by esterifying an acyl-group to the sn-2 position of the glycerol backbone. Next, magnesium-dependent phosphatidate phosphatase catalyzes the conversion of phosphatidic acid into diacylglycerol. Last, the enzyme diacylglycerol O-acyltransferase synthesizes triacylglycerol from diacylglycerol and a fatty acyl-CoA.